Carbon fixation in photosynthetic organisms in Fannyhessea vaginae
Subsystem of 82135.84 (emmamglass/bacterialvaginosis_interactions), a genome-scale metabolic model of Fannyhessea vaginae. It holds 3 reactions and 7 genes.
The model file names no subsystems; reactions are grouped by the subsystem or pathway that their identifiers have in BiGG, VMH, KEGG or MetaCyc, so a group may be only a fragment of its pathway.
The model names genes by KEGG entries, such as apv:Apar_0129. These are probably homologs, not this organism's own genes.

1. Transketolase, Putative (rxn31366_c), EC 2.2.1.1
   D-fructose-6-phosphate + Glyceraldehyde3-phosphate <-> D-Xylulose5-phosphate + D-Erythrose4-phosphate  (cytosol)
   Genes: apv:Apar_0129 or ols:Olsu_0057 or ols:Olsu_0058

2. Sedoheptulose 1,7-Bisphosphate D-Glyceraldehyde-3-Phosphate-Lyase (rxn31868_c), EC 4.1.2.-, 4.1.2.13
   Glycerone-phosphate + D-Erythrose4-phosphate <-> Sedoheptulose 1,7-bisphosphate  (cytosol)
   Genes: ols:Olsu_0063 or ols:Olsu_0682 or ols:Olsu_0112

3. D-fructose-6-phosphate D-erythrose-4-phosphate-lyase (adding phosphate, acetyl-phosphate-forming) (rxn15060_c), EC 4.1.2.22
   6-O-phosphonato-beta-D-fructofuranose + Phosphate -> H2O + Acetylphosphate + D-Erythrose4-phosphate  (cytosol)
   Genes: apv:Apar_1219

Genes: ols:Olsu_0063, ols:Olsu_0682, ols:Olsu_0112, apv:Apar_0129, ols:Olsu_0057, ols:Olsu_0058, apv:Apar_1219